One subsystem of TBhypometabat3765Balanced (celawson87/reverseEcology), a genome-scale metabolic model of an organism or community that the file does not name: 3 reactions and 2 genes.

1. NAD kinase (dTTP), EC 2.7.1.23
   NAD + TTP <-> NADP + dTDP  (cytoplasm)
   Genes: kb|g.250091.CDS.335

2. ATP:NAD+ 2'-phosphotransferase, EC 2.7.1.23
   NAD + ATP <-> ADP + NADP  (cytoplasm)
   Genes: kb|g.250091.CDS.335

3. Deamido-NAD+:L-glutamine amido-ligase (AMP-forming), EC 6.3.5.1
   H2O + ATP + L-Glutamine + Deamido-NAD -> NAD + PPi + L-Glutamate + AMP  (cytoplasm)
   Genes: kb|g.250091.CDS.998

Genes: kb|g.250091.CDS.335, kb|g.250091.CDS.998

Subsystem: NAD and NADP cofactor biosynthesis global